One subsystem of AGORA2 Escherichia coli DEC13D, a genome-scale metabolic model of Escherichia coli DEC13D, version 2.01: 4 reactions and 2 genes.

- Coniferaldehyde + Water + Nicotinamide adenine dinucleotide phosphate ⇌ Ferulate + 2 proton + Nicotinamide adenine dinucleotide phosphate - reduced in the cytosol. Coniferyl aldehyde:NADP oxidoreductase, encoded by BE23_RS16775 or WP_000173200.1.
- Coniferaldehyde + Water + Nicotinamide adenine dinucleotide ⇌ Ferulate + 2 proton + Nicotinamide adenine dinucleotide - reduced in the cytosol. Coniferyl aldehyde:NAD oxidoreductase, encoded by WP_000173200.1 or BE23_RS16775.
- Water + Nicotinamide adenine dinucleotide phosphate + Sinapaldehyde ⇌ 2 proton + Nicotinamide adenine dinucleotide phosphate - reduced + Sinapate in the cytosol. sinapoyl aldehyde:NADP oxidoreductase, encoded by BE23_RS16775 or WP_000173200.1.
- Water + Nicotinamide adenine dinucleotide + Sinapaldehyde ⇌ 2 proton + Nicotinamide adenine dinucleotide - reduced + Sinapate in the cytosol. sinapoyl aldehyde:NAD oxidoreductase, encoded by WP_000173200.1 or BE23_RS16775.

Subsystem: Phenylpropanoid biosynthesis